A KEGG organism pathway
Organism: Fusarium oxysporum (Eukaryotes > Fungi > Ascomycetes > Sordariomycetes) (part 1 of 10)
Genes are placed on KEGG's reference pathway by orthology. The organism may not use every step.

Reaction sequence 1
1. Acetyl-[acyl-carrier protein] + Malonyl-[acyl-carrier protein] <=> Acetoacetyl-[acp]. Acetyl-[acyl-carrier protein] + Malonyl-[acyl-carrier protein] <=> Acetoacetyl-[acp] + CO2 + Acyl-carrier protein (R04355, EC 2.3.1.179, 2.3.1.86). Catalysed by fatty acid synthase subunit alpha, fungi type: FOXG_06391; 3-oxoacyl-[acyl-carrier-protein] synthase II: FOXG_18249.
2. Acetoacetyl-[acp] <=> (3R)-3-Hydroxybutanoyl-[acyl-carrier protein]. (3R)-3-Hydroxybutanoyl-[acyl-carrier protein] + NADP+ <=> Acetoacetyl-[acp] + NADPH + H+ (R04533, EC 1.1.1.100, 2.3.1.86). Catalysed by 3-oxoacyl-[acyl-carrier protein] reductase: FOXG_05068, FOXG_05756, FOXG_07375, FOXG_11607, FOXG_13292, FOXG_16631, FOXG_16916; fatty acid synthase subunit alpha, fungi type: FOXG_06391.
3. (3R)-3-Hydroxybutanoyl-[acyl-carrier protein] <=> But-2-enoyl-[acyl-carrier protein]. (3R)-3-Hydroxybutanoyl-[acyl-carrier protein] <=> But-2-enoyl-[acyl-carrier protein] + H2O (R04428, EC 2.3.1.86). Catalysed by fatty acid synthase subunit beta, fungi type: FOXG_06392, FOXG_14342, FOXG_15138.
4. But-2-enoyl-[acyl-carrier protein] <=> Butyryl-[acp]. Butyryl-[acp] + NADP+ <=> But-2-enoyl-[acyl-carrier protein] + NADPH + H+ (R04430, EC 2.3.1.86, 1.3.1.-). Catalysed by fatty acid synthase subunit beta, fungi type: FOXG_06392, FOXG_14342, FOXG_15138; mitochondrial enoyl-[acyl-carrier protein] reductase / trans-2-enoyl-CoA reductase: FOXG_03323, FOXG_10934.
5. Butyryl-[acp] + Malonyl-[acyl-carrier protein] <=> 3-Oxohexanoyl-[acp]. Butyryl-[acp] + Malonyl-[acyl-carrier protein] <=> 3-Oxohexanoyl-[acp] + CO2 + Acyl-carrier protein (R04952, EC 2.3.1.179, 2.3.1.86). Catalysed by fatty acid synthase subunit alpha, fungi type: FOXG_06391; 3-oxoacyl-[acyl-carrier-protein] synthase II: FOXG_18249.
6. 3-Oxohexanoyl-[acp] <=> (3R)-3-Hydroxyhexanoyl-[acyl-carrier protein]. (3R)-3-Hydroxyhexanoyl-[acyl-carrier protein] + NADP+ <=> 3-Oxohexanoyl-[acp] + NADPH + H+ (R04953, EC 1.1.1.100, 2.3.1.86). Catalysed by 3-oxoacyl-[acyl-carrier protein] reductase: FOXG_05068, FOXG_05756, FOXG_07375, FOXG_11607, FOXG_13292, FOXG_16631, FOXG_16916; fatty acid synthase subunit alpha, fungi type: FOXG_06391.
7. (3R)-3-Hydroxyhexanoyl-[acyl-carrier protein] <=> trans-Hex-2-enoyl-[acp]. (3R)-3-Hydroxyhexanoyl-[acyl-carrier protein] <=> trans-Hex-2-enoyl-[acp] + H2O (R04954, EC 2.3.1.86). Catalysed by fatty acid synthase subunit beta, fungi type: FOXG_06392, FOXG_14342, FOXG_15138.
8. trans-Hex-2-enoyl-[acp] <=> Hexanoyl-[acp]. Hexanoyl-[acp] + NADP+ <=> trans-Hex-2-enoyl-[acp] + NADPH + H+ (R04956, EC 2.3.1.86, 1.3.1.-). Catalysed by fatty acid synthase subunit beta, fungi type: FOXG_06392, FOXG_14342, FOXG_15138; mitochondrial enoyl-[acyl-carrier protein] reductase / trans-2-enoyl-CoA reductase: FOXG_03323, FOXG_10934.
9. Hexanoyl-[acp] + Malonyl-[acyl-carrier protein] <=> 3-Oxooctanoyl-[acp]. Hexanoyl-[acp] + Malonyl-[acyl-carrier protein] <=> 3-Oxooctanoyl-[acp] + CO2 + Acyl-carrier protein (R04957, EC 2.3.1.179, 2.3.1.86). Catalysed by fatty acid synthase subunit alpha, fungi type: FOXG_06391; 3-oxoacyl-[acyl-carrier-protein] synthase II: FOXG_18249.
10. 3-Oxooctanoyl-[acp] <=> (3R)-3-Hydroxyoctanoyl-[acyl-carrier protein]. (3R)-3-Hydroxyoctanoyl-[acyl-carrier protein] + NADP+ <=> 3-Oxooctanoyl-[acp] + NADPH + H+ (R04536, EC 1.1.1.100, 2.3.1.86). Catalysed by 3-oxoacyl-[acyl-carrier protein] reductase: FOXG_05068, FOXG_05756, FOXG_07375, FOXG_11607, FOXG_13292, FOXG_16631, FOXG_16916; fatty acid synthase subunit alpha, fungi type: FOXG_06391.
11. (3R)-3-Hydroxyoctanoyl-[acyl-carrier protein] <=> trans-Oct-2-enoyl-[acp]. (3R)-3-Hydroxyoctanoyl-[acyl-carrier protein] <=> trans-Oct-2-enoyl-[acp] + H2O (R04537, EC 2.3.1.86). Catalysed by fatty acid synthase subunit beta, fungi type: FOXG_06392, FOXG_14342, FOXG_15138.
12. trans-Oct-2-enoyl-[acp] <=> Octanoyl-[acp]. Octanoyl-[acp] + NADP+ <=> trans-Oct-2-enoyl-[acp] + NADPH + H+ (R04959, EC 2.3.1.86, 1.3.1.-). Catalysed by fatty acid synthase subunit beta, fungi type: FOXG_06392, FOXG_14342, FOXG_15138; mitochondrial enoyl-[acyl-carrier protein] reductase / trans-2-enoyl-CoA reductase: FOXG_03323, FOXG_10934.
13. Octanoyl-[acp] + Malonyl-[acyl-carrier protein] <=> 3-Oxodecanoyl-[acp]. Octanoyl-[acp] + Malonyl-[acyl-carrier protein] <=> 3-Oxodecanoyl-[acp] + CO2 + Acyl-carrier protein (R04960, EC 2.3.1.179, 2.3.1.86). Catalysed by fatty acid synthase subunit alpha, fungi type: FOXG_06391; 3-oxoacyl-[acyl-carrier-protein] synthase II: FOXG_18249.
14. 3-Oxodecanoyl-[acp] <=> (3R)-3-Hydroxydecanoyl-[acyl-carrier protein]. (3R)-3-Hydroxydecanoyl-[acyl-carrier protein] + NADP+ <=> 3-Oxodecanoyl-[acp] + NADPH (R04534, EC 1.1.1.100, 2.3.1.86). Catalysed by 3-oxoacyl-[acyl-carrier protein] reductase: FOXG_05068, FOXG_05756, FOXG_07375, FOXG_11607, FOXG_13292, FOXG_16631, FOXG_16916; fatty acid synthase subunit alpha, fungi type: FOXG_06391.
15. (3R)-3-Hydroxydecanoyl-[acyl-carrier protein] <=> trans-Dec-2-enoyl-[acp]. (3R)-3-Hydroxydecanoyl-[acyl-carrier protein] <=> trans-Dec-2-enoyl-[acp] + H2O (R04535, EC 2.3.1.86). Catalysed by fatty acid synthase subunit beta, fungi type: FOXG_06392, FOXG_14342, FOXG_15138.
16. trans-Dec-2-enoyl-[acp] <=> Decanoyl-[acp]. Decanoyl-[acp] + NADP+ <=> trans-Dec-2-enoyl-[acp] + NADPH + H+ (R04962, EC 2.3.1.86, 1.3.1.-). Catalysed by fatty acid synthase subunit beta, fungi type: FOXG_06392, FOXG_14342, FOXG_15138; mitochondrial enoyl-[acyl-carrier protein] reductase / trans-2-enoyl-CoA reductase: FOXG_03323, FOXG_10934.
17. Decanoyl-[acp] + Malonyl-[acyl-carrier protein] <=> 3-Oxododecanoyl-[acp]. Decanoyl-[acp] + Malonyl-[acyl-carrier protein] <=> 3-Oxododecanoyl-[acp] + CO2 + Acyl-carrier protein (R04963, EC 2.3.1.179, 2.3.1.86). Catalysed by fatty acid synthase subunit alpha, fungi type: FOXG_06391; 3-oxoacyl-[acyl-carrier-protein] synthase II: FOXG_18249.
18. 3-Oxododecanoyl-[acp] <=> (3R)-3-Hydroxydodecanoyl-[acyl-carrier protein]. (3R)-3-Hydroxydodecanoyl-[acyl-carrier protein] + NADP+ <=> 3-Oxododecanoyl-[acp] + NADPH + H+ (R04964, EC 1.1.1.100, 2.3.1.86). Catalysed by 3-oxoacyl-[acyl-carrier protein] reductase: FOXG_05068, FOXG_05756, FOXG_07375, FOXG_11607, FOXG_13292, FOXG_16631, FOXG_16916; fatty acid synthase subunit alpha, fungi type: FOXG_06391.
19. (3R)-3-Hydroxydodecanoyl-[acyl-carrier protein] <=> trans-Dodec-2-enoyl-[acp]. (3R)-3-Hydroxydodecanoyl-[acyl-carrier protein] <=> trans-Dodec-2-enoyl-[acp] + H2O (R04965, EC 2.3.1.86). Catalysed by fatty acid synthase subunit beta, fungi type: FOXG_06392, FOXG_14342, FOXG_15138.
20. trans-Dodec-2-enoyl-[acp] <=> Dodecanoyl-[acyl-carrier protein]. Dodecanoyl-[acyl-carrier protein] + NADP+ <=> trans-Dodec-2-enoyl-[acp] + NADPH + H+ (R04725, EC 2.3.1.86, 1.3.1.-). Catalysed by fatty acid synthase subunit beta, fungi type: FOXG_06392, FOXG_14342, FOXG_15138; mitochondrial enoyl-[acyl-carrier protein] reductase / trans-2-enoyl-CoA reductase: FOXG_03323, FOXG_10934.
21. Dodecanoyl-[acyl-carrier protein] + Malonyl-[acyl-carrier protein] <=> 3-Oxotetradecanoyl-[acp]. Dodecanoyl-[acyl-carrier protein] + Malonyl-[acyl-carrier protein] <=> 3-Oxotetradecanoyl-[acp] + CO2 + Acyl-carrier protein (R04726, EC 2.3.1.179, 2.3.1.86). Catalysed by fatty acid synthase subunit alpha, fungi type: FOXG_06391; 3-oxoacyl-[acyl-carrier-protein] synthase II: FOXG_18249.
22. 3-Oxotetradecanoyl-[acp] <=> (3R)-3-Hydroxytetradecanoyl-[acyl-carrier protein]. (3R)-3-Hydroxytetradecanoyl-[acyl-carrier protein] + NADP+ <=> 3-Oxotetradecanoyl-[acp] + NADPH + H+ (R04566, EC 1.1.1.100, 2.3.1.86). Catalysed by 3-oxoacyl-[acyl-carrier protein] reductase: FOXG_05068, FOXG_05756, FOXG_07375, FOXG_11607, FOXG_13292, FOXG_16631, FOXG_16916; fatty acid synthase subunit alpha, fungi type: FOXG_06391.
23. (3R)-3-Hydroxytetradecanoyl-[acyl-carrier protein] <=> trans-Tetradec-2-enoyl-[acp]. (3R)-3-Hydroxytetradecanoyl-[acyl-carrier protein] <=> trans-Tetradec-2-enoyl-[acp] + H2O (R04568, EC 2.3.1.86). Catalysed by fatty acid synthase subunit beta, fungi type: FOXG_06392, FOXG_14342, FOXG_15138.
24. trans-Tetradec-2-enoyl-[acp] <=> Tetradecanoyl-[acp]. Tetradecanoyl-[acp] + NADP+ <=> trans-Tetradec-2-enoyl-[acp] + NADPH + H+ (R04967, EC 2.3.1.86, 1.3.1.-). Catalysed by fatty acid synthase subunit beta, fungi type: FOXG_06392, FOXG_14342, FOXG_15138; mitochondrial enoyl-[acyl-carrier protein] reductase / trans-2-enoyl-CoA reductase: FOXG_03323, FOXG_10934.
25. Tetradecanoyl-[acp] + Malonyl-[acyl-carrier protein] <=> 3-Oxohexadecanoyl-[acp]. Tetradecanoyl-[acp] + Malonyl-[acyl-carrier protein] <=> 3-Oxohexadecanoyl-[acp] + CO2 + Acyl-carrier protein (R04968, EC 2.3.1.179, 2.3.1.86). Catalysed by fatty acid synthase subunit alpha, fungi type: FOXG_06391; 3-oxoacyl-[acyl-carrier-protein] synthase II: FOXG_18249.
26. 3-Oxohexadecanoyl-[acp] <=> (3R)-3-Hydroxypalmitoyl-[acyl-carrier protein]. (3R)-3-Hydroxypalmitoyl-[acyl-carrier protein] + NADP+ <=> 3-Oxohexadecanoyl-[acp] + NADPH + H+ (R04543, EC 1.1.1.100, 2.3.1.86). Catalysed by 3-oxoacyl-[acyl-carrier protein] reductase: FOXG_05068, FOXG_05756, FOXG_07375, FOXG_11607, FOXG_13292, FOXG_16631, FOXG_16916; fatty acid synthase subunit alpha, fungi type: FOXG_06391.
27. (3R)-3-Hydroxypalmitoyl-[acyl-carrier protein] <=> trans-Hexadec-2-enoyl-[acp]. (3R)-3-Hydroxypalmitoyl-[acyl-carrier protein] <=> trans-Hexadec-2-enoyl-[acp] + H2O (R04544, EC 2.3.1.86). Catalysed by fatty acid synthase subunit beta, fungi type: FOXG_06392, FOXG_14342, FOXG_15138.
28. trans-Hexadec-2-enoyl-[acp] <=> Hexadecanoyl-[acp]. Hexadecanoyl-[acp] + NADP+ <=> trans-Hexadec-2-enoyl-[acp] + NADPH + H+ (R04970, EC 2.3.1.86, 1.3.1.-). Catalysed by fatty acid synthase subunit beta, fungi type: FOXG_06392, FOXG_14342, FOXG_15138; mitochondrial enoyl-[acyl-carrier protein] reductase / trans-2-enoyl-CoA reductase: FOXG_03323, FOXG_10934.

Reaction sequence 2
1. Palmitoyl-CoA <=> trans-Hexadec-2-enoyl-CoA. Palmitoyl-CoA + FAD <=> trans-Hexadec-2-enoyl-CoA + FADH2 (R01279, EC 1.3.3.6, 1.3.8.7). Catalysed by acyl-CoA oxidase: FOXG_03887, FOXG_06892, FOXG_06904, FOXG_12406, FOXG_14131, FOXG_16118, FOXG_16260, FOXG_16272; acyl-CoA dehydrogenase: FOXG_07887, FOXG_12893, FOXG_12977, FOXG_15194.
2. trans-Hexadec-2-enoyl-CoA <=> (S)-3-Hydroxyhexadecanoyl-CoA. (S)-3-Hydroxyhexadecanoyl-CoA <=> trans-Hexadec-2-enoyl-CoA + H2O (R04738, EC 4.2.1.17). Catalysed by enoyl-CoA hydratase: FOXG_01408, FOXG_02126, FOXG_13406.
3. (S)-3-Hydroxyhexadecanoyl-CoA <=> 3-Oxopalmitoyl-CoA. (S)-3-Hydroxyhexadecanoyl-CoA + NAD+ <=> 3-Oxopalmitoyl-CoA + NADH + H+ (R04737, EC 1.1.1.35). Catalysed by 3-hydroxyacyl-CoA dehydrogenase: FOXG_15310.
4. 3-Oxopalmitoyl-CoA <=> Tetradecanoyl-CoA + Acetyl-CoA. Tetradecanoyl-CoA + Acetyl-CoA <=> CoA + 3-Oxopalmitoyl-CoA (R03991, EC 2.3.1.16). Catalysed by acetyl-CoA acyltransferase 1: FOXG_02954, FOXG_04827, FOXG_06200, FOXG_11385, FOXG_13516.
5. Tetradecanoyl-CoA <=> trans-Tetradec-2-enoyl-CoA. Tetradecanoyl-CoA + FAD <=> trans-Tetradec-2-enoyl-CoA + FADH2 (R03990, EC 1.3.3.6, 1.3.8.7). Catalysed by acyl-CoA oxidase: FOXG_03887, FOXG_06892, FOXG_06904, FOXG_12406, FOXG_14131, FOXG_16118, FOXG_16260, FOXG_16272; acyl-CoA dehydrogenase: FOXG_07887, FOXG_12893, FOXG_12977, FOXG_15194.
6. trans-Tetradec-2-enoyl-CoA <=> (S)-3-Hydroxytetradecanoyl-CoA. (S)-3-Hydroxytetradecanoyl-CoA <=> trans-Tetradec-2-enoyl-CoA + H2O (R04740, EC 4.2.1.17). Catalysed by enoyl-CoA hydratase: FOXG_01408, FOXG_02126, FOXG_13406.
7. (S)-3-Hydroxytetradecanoyl-CoA <=> 3-Oxotetradecanoyl-CoA. (S)-3-Hydroxytetradecanoyl-CoA + NAD+ <=> 3-Oxotetradecanoyl-CoA + NADH (R04739, EC 1.1.1.35). Catalysed by 3-hydroxyacyl-CoA dehydrogenase: FOXG_15310.
8. 3-Oxotetradecanoyl-CoA <=> Lauroyl-CoA + Acetyl-CoA. Lauroyl-CoA + Acetyl-CoA <=> CoA + 3-Oxotetradecanoyl-CoA (R03858, EC 2.3.1.16). Catalysed by acetyl-CoA acyltransferase 1: FOXG_02954, FOXG_04827, FOXG_06200, FOXG_11385, FOXG_13516.
9. Lauroyl-CoA <=> 2-trans-Dodecenoyl-CoA. Lauroyl-CoA + FAD <=> 2-trans-Dodecenoyl-CoA + FADH2 (R03857, EC 1.3.3.6, 1.3.8.7). Catalysed by acyl-CoA oxidase: FOXG_03887, FOXG_06892, FOXG_06904, FOXG_12406, FOXG_14131, FOXG_16118, FOXG_16260, FOXG_16272; acyl-CoA dehydrogenase: FOXG_07887, FOXG_12893, FOXG_12977, FOXG_15194.
10. 2-trans-Dodecenoyl-CoA <=> (S)-3-Hydroxydodecanoyl-CoA. (S)-3-Hydroxydodecanoyl-CoA <=> 2-trans-Dodecenoyl-CoA + H2O (R04170, EC 4.2.1.17). Catalysed by enoyl-CoA hydratase: FOXG_01408, FOXG_02126, FOXG_13406.
11. (S)-3-Hydroxydodecanoyl-CoA <=> 3-Oxododecanoyl-CoA. (S)-3-Hydroxydodecanoyl-CoA + NAD+ <=> 3-Oxododecanoyl-CoA + NADH + H+ (R04741, EC 1.1.1.35). Catalysed by 3-hydroxyacyl-CoA dehydrogenase: FOXG_15310.
12. 3-Oxododecanoyl-CoA <=> Decanoyl-CoA + Acetyl-CoA. Decanoyl-CoA + Acetyl-CoA <=> CoA + 3-Oxododecanoyl-CoA (R04742, EC 2.3.1.16). Catalysed by acetyl-CoA acyltransferase 1: FOXG_02954, FOXG_04827, FOXG_06200, FOXG_11385, FOXG_13516.
13. Decanoyl-CoA <=> trans-Dec-2-enoyl-CoA. Decanoyl-CoA + FAD <=> trans-Dec-2-enoyl-CoA + FADH2 (R04754, EC 1.3.3.6, 1.3.8.7). Catalysed by acyl-CoA oxidase: FOXG_03887, FOXG_06892, FOXG_06904, FOXG_12406, FOXG_14131, FOXG_16118, FOXG_16260, FOXG_16272; acyl-CoA dehydrogenase: FOXG_07887, FOXG_12893, FOXG_12977, FOXG_15194.
14. trans-Dec-2-enoyl-CoA <=> (S)-Hydroxydecanoyl-CoA. (S)-Hydroxydecanoyl-CoA <=> trans-Dec-2-enoyl-CoA + H2O (R04744, EC 4.2.1.17). Catalysed by enoyl-CoA hydratase: FOXG_01408, FOXG_02126, FOXG_13406.
15. (S)-Hydroxydecanoyl-CoA <=> 3-Oxodecanoyl-CoA. (S)-Hydroxydecanoyl-CoA + NAD+ <=> 3-Oxodecanoyl-CoA + NADH + H+ (R04743, EC 1.1.1.35). Catalysed by 3-hydroxyacyl-CoA dehydrogenase: FOXG_15310.
16. 3-Oxodecanoyl-CoA <=> Octanoyl-CoA + Acetyl-CoA. Octanoyl-CoA + Acetyl-CoA <=> CoA + 3-Oxodecanoyl-CoA (R03778, EC 2.3.1.16). Catalysed by acetyl-CoA acyltransferase 1: FOXG_02954, FOXG_04827, FOXG_06200, FOXG_11385, FOXG_13516.
17. Octanoyl-CoA <=> trans-Oct-2-enoyl-CoA. Octanoyl-CoA + FAD <=> trans-Oct-2-enoyl-CoA + FADH2 (R03777, EC 1.3.3.6, 1.3.8.7). Catalysed by acyl-CoA oxidase: FOXG_03887, FOXG_06892, FOXG_06904, FOXG_12406, FOXG_14131, FOXG_16118, FOXG_16260, FOXG_16272; acyl-CoA dehydrogenase: FOXG_07887, FOXG_12893, FOXG_12977, FOXG_15194.
18. trans-Oct-2-enoyl-CoA <=> (S)-3-Hydroxyoctanoyl-CoA. (S)-3-Hydroxyoctanoyl-CoA <=> trans-Oct-2-enoyl-CoA + H2O (R04746, EC 4.2.1.17). Catalysed by enoyl-CoA hydratase: FOXG_01408, FOXG_02126, FOXG_13406.
19. (S)-3-Hydroxyoctanoyl-CoA <=> 3-Oxooctanoyl-CoA. (S)-3-Hydroxyoctanoyl-CoA + NAD+ <=> 3-Oxooctanoyl-CoA + NADH + H+ (R04745, EC 1.1.1.35). Catalysed by 3-hydroxyacyl-CoA dehydrogenase: FOXG_15310.
20. 3-Oxooctanoyl-CoA <=> Hexanoyl-CoA + Acetyl-CoA. Hexanoyl-CoA + Acetyl-CoA <=> CoA + 3-Oxooctanoyl-CoA (R04747, EC 2.3.1.16). Catalysed by acetyl-CoA acyltransferase 1: FOXG_02954, FOXG_04827, FOXG_06200, FOXG_11385, FOXG_13516.
21. Hexanoyl-CoA <=> trans-Hex-2-enoyl-CoA. Hexanoyl-CoA + FAD <=> trans-Hex-2-enoyl-CoA + FADH2 (R04751, EC 1.3.3.6, 1.3.8.5, 1.3.8.7). Catalysed by acyl-CoA oxidase: FOXG_03887, FOXG_06892, FOXG_06904, FOXG_12406, FOXG_14131, FOXG_16118, FOXG_16260, FOXG_16272; acyl-CoA dehydrogenase: FOXG_07887, FOXG_12893, FOXG_12977, FOXG_15194; short-chain 2-methylacyl-CoA dehydrogenase: FOXG_08409.
22. trans-Hex-2-enoyl-CoA <=> (S)-Hydroxyhexanoyl-CoA. (S)-Hydroxyhexanoyl-CoA <=> trans-Hex-2-enoyl-CoA + H2O (R04749, EC 4.2.1.17). Catalysed by enoyl-CoA hydratase: FOXG_01408, FOXG_02126, FOXG_13406.
23. (S)-Hydroxyhexanoyl-CoA <=> 3-Oxohexanoyl-CoA. (S)-Hydroxyhexanoyl-CoA + NAD+ <=> 3-Oxohexanoyl-CoA + NADH + H+ (R04748, EC 1.1.1.35). Catalysed by 3-hydroxyacyl-CoA dehydrogenase: FOXG_15310.
24. 3-Oxohexanoyl-CoA <=> Butanoyl-CoA + Acetyl-CoA. Acetyl-CoA + Butanoyl-CoA <=> CoA + 3-Oxohexanoyl-CoA (R01177, EC 2.3.1.16, 2.3.1.9). Catalysed by acetyl-CoA C-acetyltransferase: FOXG_05921, FOXG_08599, FOXG_16673, FOXG_16735; acetyl-CoA acyltransferase 1: FOXG_02954, FOXG_04827, FOXG_06200, FOXG_11385, FOXG_13516.
25. Butanoyl-CoA <=> Crotonoyl-CoA. Butanoyl-CoA + FAD <=> FADH2 + Crotonoyl-CoA (R01175, EC 1.3.3.6, 1.3.8.7). Catalysed by acyl-CoA oxidase: FOXG_03887, FOXG_06892, FOXG_06904, FOXG_12406, FOXG_14131, FOXG_16118, FOXG_16260, FOXG_16272; acyl-CoA dehydrogenase: FOXG_07887, FOXG_12893, FOXG_12977, FOXG_15194; short-chain 2-methylacyl-CoA dehydrogenase: FOXG_08409.
26. Crotonoyl-CoA <=> (S)-3-Hydroxybutanoyl-CoA. (S)-3-Hydroxybutanoyl-CoA <=> Crotonoyl-CoA + H2O (R03026, EC 4.2.1.17). Catalysed by enoyl-CoA hydratase: FOXG_01408, FOXG_02126, FOXG_13406.
27. (S)-3-Hydroxybutanoyl-CoA <=> Acetoacetyl-CoA. (S)-3-Hydroxybutanoyl-CoA + NAD+ <=> Acetoacetyl-CoA + NADH + H+ (R01975, EC 1.1.1.35). Catalysed by 3-hydroxyacyl-CoA dehydrogenase: FOXG_15310.
28. Acetoacetyl-CoA <=> Acetyl-CoA. 2 Acetyl-CoA <=> CoA + Acetoacetyl-CoA (R00238, EC 2.3.1.16, 2.3.1.9). Catalysed by acetyl-CoA C-acetyltransferase: FOXG_05921, FOXG_08599, FOXG_16673, FOXG_16735; acetyl-CoA acyltransferase 1: FOXG_02954, FOXG_04827, FOXG_06200, FOXG_11385, FOXG_13516.

Reaction sequence 3
1. Dolichyl phosphate <=> N-Acetyl-D-glucosaminyldiphosphodolichol. UDP-N-acetyl-alpha-D-glucosamine + Dolichyl phosphate <=> UMP + N-Acetyl-D-glucosaminyldiphosphodolichol (R05969, EC 2.7.8.15). Catalysed by UDP-N-acetylglucosamine--dolichyl-phosphate N-acetylglucosaminephosphotransferase: FOXG_06286.
2. N-Acetyl-D-glucosaminyldiphosphodolichol <=> N,N'-Chitobiosyldiphosphodolichol. UDP-N-acetyl-D-glucosamine + N-Acetyl-D-glucosaminyldiphosphodolichol <=> UDP + N,N'-Chitobiosyldiphosphodolichol (R05970, EC 2.4.1.141). Catalysed by beta-1,4-N-acetylglucosaminyltransferase: FOXG_05466; beta-1,4-N-acetylglucosaminyltransferase: FOXG_11052.
3. N,N'-Chitobiosyldiphosphodolichol <=> (GlcNAc)2 (Man)1 (PP-Dol)1. GDP-D-mannose + N,N'-Chitobiosyldiphosphodolichol <=> GDP + G00003 (R05972, EC 2.4.1.142). Catalysed by beta-1,4-mannosyltransferase: FOXG_06338.
4. (GlcNAc)2 (Man)1 (PP-Dol)1 <=> (GlcNAc)2 (Man)2 (PP-Dol)1. GDP-D-mannose + G00003 <=> GDP + G00004 (R05973, EC 2.4.1.132). Catalysed by alpha-1,3/alpha-1,6-mannosyltransferase: FOXG_11063.
5. (GlcNAc)2 (Man)2 (PP-Dol)1 <=> (GlcNAc)2 (Man)3 (PP-Dol)1. GDP-D-mannose + G00004 <=> GDP + G00005 (R06238, EC 2.4.1.257). Catalysed by alpha-1,3/alpha-1,6-mannosyltransferase: FOXG_11063.
6. (GlcNAc)2 (Man)3 (PP-Dol)1 <=> (GlcNAc)2 (Man)4 (PP-Dol)1. G00005 + GDP-D-mannose <=> G10526 + GDP (R06127, EC 2.4.1.131). Catalysed by alpha-1,2-mannosyltransferase: FOXG_12797.
7. (GlcNAc)2 (Man)4 (PP-Dol)1 <=> (GlcNAc)2 (Man)5 (PP-Dol)1. G10526 + GDP-D-mannose <=> G00006 + GDP (R06128, EC 2.4.1.131). Catalysed by alpha-1,2-mannosyltransferase: FOXG_12797.
8. (GlcNAc)2 (Man)5 (PP-Dol)1 <=> (GlcNAc)2 (Man)6 (PP-Dol)1. Dolichyl phosphate D-mannose + G00006 <=> Dolichyl phosphate + G10595 (R06258, EC 2.4.1.258). Catalysed by alpha-1,3-mannosyltransferase: FOXG_08415.
9. (GlcNAc)2 (Man)6 (PP-Dol)1 <=> (GlcNAc)2 (Man)7 (PP-Dol)1. Dolichyl phosphate D-mannose + G10595 <=> Dolichyl phosphate + G10596 (R06259, EC 2.4.1.259). Catalysed by alpha-1,2-mannosyltransferase: FOXG_08463.
10. (GlcNAc)2 (Man)7 (PP-Dol)1 <=> (GlcNAc)2 (Man)8 (PP-Dol)1. Dolichyl phosphate D-mannose + G10596 <=> Dolichyl phosphate + G10597 (R06260, EC 2.4.1.260). Catalysed by alpha-1,6-mannosyltransferase: FOXG_00155.
11. (GlcNAc)2 (Man)8 (PP-Dol)1 <=> (GlcNAc)2 (Man)9 (PP-Dol)1. Dolichyl phosphate D-mannose + G10597 <=> Dolichyl phosphate + G00007 (R06261, EC 2.4.1.261). Catalysed by alpha-1,2-mannosyltransferase: FOXG_08463.
12. From the substrate of step 1: Dolichyl phosphate <=> Dolichyl beta-D-glucosyl phosphate. UDP-glucose + Dolichyl phosphate <=> UDP + Dolichyl beta-D-glucosyl phosphate (R01005, EC 2.4.1.117). Catalysed by dolichyl-phosphate beta-glucosyltransferase: FOXG_08496.
13. Dolichyl beta-D-glucosyl phosphate + (GlcNAc)2 (Man)9 (PP-Dol)1 <=> (Glc)1 (GlcNAc)2 (Man)9 (PP-Dol)1. Dolichyl D-glucosyl phosphate + G00007 <=> Dolichyl phosphate + G10598 (R06262, EC 2.4.1.267). Catalysed by alpha-1,3-glucosyltransferase: FOXG_09280.
14. (Glc)1 (GlcNAc)2 (Man)9 (PP-Dol)1 <=> (Glc)2 (GlcNAc)2 (Man)9 (PP-Dol)1. Dolichyl D-glucosyl phosphate + G10598 <=> Dolichyl phosphate + G10599 (R06263, EC 2.4.1.265). Catalysed by alpha-1,3-glucosyltransferase: FOXG_10557.
15. (Glc)2 (GlcNAc)2 (Man)9 (PP-Dol)1 <=> (Glc)3 (GlcNAc)2 (Man)9 (PP-Dol)1. Dolichyl D-glucosyl phosphate + G10599 <=> Dolichyl phosphate + G00008 (R06264, EC 2.4.1.256). Catalysed by alpha-1,2-glucosyltransferase: FOXG_08401.

Reaction sequence 4
1. Acetyl-CoA + Oxaloacetate <=> Citrate. Citrate + CoA <=> Acetyl-CoA + H2O + Oxaloacetate (R00351, EC 2.3.3.1, 2.3.3.5). Catalysed by citrate synthase: FOXG_01304, FOXG_11291, FOXG_14733.
2. Citrate <=> Isocitrate. Citrate <=> cis-Aconitate + H2O (R01325, EC 4.2.1.3). Catalysed by aconitate hydratase: FOXG_03713, FOXG_13258. Then: Isocitrate <=> cis-Aconitate + H2O (R01900, EC 4.2.1.3). Catalysed by aconitate hydratase: FOXG_03713, FOXG_13258. Alternatively: Citrate <=> Isocitrate (R01324, EC 4.2.1.3). Catalysed by aconitate hydratase: FOXG_03713, FOXG_13258.
3. Isocitrate <=> 2-Oxoglutarate. Isocitrate + NADP+ <=> Oxalosuccinate + NADPH + H+ (R01899, EC 1.1.1.42). Catalysed by isocitrate dehydrogenase: FOXG_05055. Then: Oxalosuccinate <=> 2-Oxoglutarate + CO2 (R00268, EC 1.1.1.42). Catalysed by isocitrate dehydrogenase: FOXG_05055. Alternatively: Isocitrate + NADP+ <=> 2-Oxoglutarate + CO2 + NADPH + H+ (R00267, EC 1.1.1.42). Catalysed by isocitrate dehydrogenase: FOXG_05055. Alternatively: Isocitrate + NAD+ <=> 2-Oxoglutarate + CO2 + NADH + H+ (R00709, EC 1.1.1.41). Catalysed by isocitrate dehydrogenase (NAD+): FOXG_06282, FOXG_08758.
4. 2-Oxoglutarate + Enzyme N6-(lipoyl)lysine => [Dihydrolipoyllysine-residue succinyltransferase] S-succinyldihydrolipoyllysine. 2-Oxoglutarate + Thiamin diphosphate <=> 3-Carboxy-1-hydroxypropyl-ThPP + CO2 (R00621, EC 1.2.4.2). Catalysed by 2-oxoglutarate dehydrogenase E1 component: FOXG_12972, FOXG_13932. Then: 3-Carboxy-1-hydroxypropyl-ThPP + Enzyme N6-(lipoyl)lysine <=> [Dihydrolipoyllysine-residue succinyltransferase] S-succinyldihydrolipoyllysine + Thiamin diphosphate (R03316, EC 1.2.4.2). Catalysed by 2-oxoglutarate dehydrogenase E1 component: FOXG_12972, FOXG_13932. Alternatively: 2-Oxoglutarate + Enzyme N6-(lipoyl)lysine <=> [Dihydrolipoyllysine-residue succinyltransferase] S-succinyldihydrolipoyllysine + CO2 (R01700, EC 1.2.4.2). Catalysed by 2-oxoglutarate dehydrogenase E1 component: FOXG_12972, FOXG_13932.
5. [Dihydrolipoyllysine-residue succinyltransferase] S-succinyldihydrolipoyllysine => Succinyl-CoA + Enzyme N6-(dihydrolipoyl)lysine. Succinyl-CoA + Enzyme N6-(dihydrolipoyl)lysine <=> CoA + [Dihydrolipoyllysine-residue succinyltransferase] S-succinyldihydrolipoyllysine (R02570, EC 2.3.1.61). Catalysed by 2-oxoglutarate dehydrogenase E2 component (dihydrolipoamide succinyltransferase): FOXG_12890, FOXG_12971.
6. Enzyme N6-(dihydrolipoyl)lysine <=> Enzyme N6-(lipoyl)lysine. Enzyme N6-(dihydrolipoyl)lysine + NAD+ <=> Enzyme N6-(lipoyl)lysine + NADH + H+ (R07618, EC 1.8.1.4). Catalysed by dihydrolipoyl dehydrogenase: FOXG_08155.
7. Succinyl-CoA <=> Succinate. GTP + Succinate + CoA <=> GDP + Orthophosphate + Succinyl-CoA (R00432, EC 6.2.1.4). Catalysed by succinyl-CoA synthetase alpha subunit: FOXG_03787, FOXG_04362, FOXG_04676; succinyl-CoA synthetase beta subunit: FOXG_03785, FOXG_04677, FOXG_12819. Alternatively: ITP + Succinate + CoA <=> IDP + Orthophosphate + Succinyl-CoA (R00727, EC 6.2.1.4). Catalysed by succinyl-CoA synthetase alpha subunit: FOXG_03787, FOXG_04362, FOXG_04676; succinyl-CoA synthetase beta subunit: FOXG_03785, FOXG_04677, FOXG_12819.
8. Succinate <=> Fumarate. Quinone + Succinate <=> Hydroquinone + Fumarate (R02164, EC 1.3.5.1). Catalysed by succinate dehydrogenase (ubiquinone) flavoprotein subunit: FOXG_01544; succinate dehydrogenase (ubiquinone) iron-sulfur subunit: FOXG_09278; succinate dehydrogenase (ubiquinone) cytochrome b560 subunit: FOXG_04307, FOXG_09077; succinate dehydrogenase (ubiquinone) membrane anchor subunit: FOXG_01074.
9. Fumarate <=> (S)-Malate. (S)-Malate <=> Fumarate + H2O (R01082, EC 4.2.1.2). Catalysed by fumarate hydratase, class II: FOXG_03085.
10. (S)-Malate <=> Oxaloacetate. (S)-Malate + NAD+ <=> Oxaloacetate + NADH + H+ (R00342, EC 1.1.1.37). Catalysed by malate dehydrogenase: FOXG_07483, FOXG_10419, FOXG_10533.

Reaction sequence 5
1. Pyruvate <=> (S)-2-Acetolactate. (S)-2-Acetolactate + CO2 <=> 2 Pyruvate (R00226, EC 2.2.1.6). Catalysed by acetolactate synthase I/II/III large subunit: FOXG_11556; acetolactate synthase I/III small subunit: FOXG_08032.
2. (S)-2-Acetolactate <=> 3-Hydroxy-3-methyl-2-oxobutanoic acid (R05071, EC 1.1.1.86). Catalysed by ketol-acid reductoisomerase: FOXG_05288.
3. 3-Hydroxy-3-methyl-2-oxobutanoic acid => (R)-2,3-Dihydroxy-3-methylbutanoate. (R)-2,3-Dihydroxy-3-methylbutanoate + NADP+ <=> 3-Hydroxy-3-methyl-2-oxobutanoic acid + NADPH + H+ (R04440, EC 1.1.1.86). Catalysed by ketol-acid reductoisomerase: FOXG_05288.
* Alternative to steps 2-3: (S)-2-Acetolactate => (R)-2,3-Dihydroxy-3-methylbutanoate. (R)-2,3-Dihydroxy-3-methylbutanoate + NADP+ <=> (S)-2-Acetolactate + NADPH + H+ (R04439, EC 1.1.1.86). Catalysed by ketol-acid reductoisomerase: FOXG_05288.
4. (R)-2,3-Dihydroxy-3-methylbutanoate <=> 3-Methyl-2-oxobutanoic acid. (R)-2,3-Dihydroxy-3-methylbutanoate <=> 3-Methyl-2-oxobutanoic acid + H2O (R04441, EC 4.2.1.9). Catalysed by dihydroxy-acid dehydratase: FOXG_04395, FOXG_10328, FOXG_17230.
5. 3-Methyl-2-oxobutanoic acid <=> L-Valine. L-Valine + 2-Oxoglutarate <=> 3-Methyl-2-oxobutanoic acid + L-Glutamate (R01214, EC 2.6.1.42). Catalysed by branched-chain amino acid aminotransferase: FOXG_06208, FOXG_08699, FOXG_11975, FOXG_13660, FOXG_15207.
6. New starting compound: 2-Oxobutanoate <=> (S)-2-Aceto-2-hydroxybutanoate. Pyruvate + 2-Oxobutanoate <=> (S)-2-Aceto-2-hydroxybutanoate + CO2 (R08648, EC 2.2.1.6). Catalysed by acetolactate synthase I/II/III large subunit: FOXG_11556; acetolactate synthase I/III small subunit: FOXG_08032.
7. (S)-2-Aceto-2-hydroxybutanoate <=> (R)-3-Hydroxy-3-methyl-2-oxopentanoate (R05069, EC 1.1.1.86). Catalysed by ketol-acid reductoisomerase: FOXG_05288.
8. (R)-3-Hydroxy-3-methyl-2-oxopentanoate => (R)-2,3-Dihydroxy-3-methylpentanoate. (R)-2,3-Dihydroxy-3-methylpentanoate + NADP+ <=> (R)-3-Hydroxy-3-methyl-2-oxopentanoate + NADPH + H+ (R05068, EC 1.1.1.86). Catalysed by ketol-acid reductoisomerase: FOXG_05288.
9. (R)-2,3-Dihydroxy-3-methylpentanoate <=> (S)-3-Methyl-2-oxopentanoic acid. (R)-2,3-Dihydroxy-3-methylpentanoate <=> (S)-3-Methyl-2-oxopentanoic acid + H2O (R05070, EC 4.2.1.9). Catalysed by dihydroxy-acid dehydratase: FOXG_04395, FOXG_10328, FOXG_17230.
10. (S)-3-Methyl-2-oxopentanoic acid <=> L-Isoleucine. L-Isoleucine + 2-Oxoglutarate <=> (S)-3-Methyl-2-oxopentanoic acid + L-Glutamate (R02199, EC 2.6.1.42). Catalysed by branched-chain amino acid aminotransferase: FOXG_06208, FOXG_08699, FOXG_11975, FOXG_13660, FOXG_15207.

Reaction sequence 6
1. 5-Phospho-alpha-D-ribose 1-diphosphate <=> 1-(5-Phospho-D-ribosyl)-ATP. 1-(5-Phospho-D-ribosyl)-ATP + Diphosphate <=> ATP + 5-Phospho-alpha-D-ribose 1-diphosphate (R01071, EC 2.4.2.17). Catalysed by ATP phosphoribosyltransferase: FOXG_00015.
2. 1-(5-Phospho-D-ribosyl)-ATP <=> Phosphoribosyl-AMP. 1-(5-Phospho-D-ribosyl)-ATP + H2O <=> Phosphoribosyl-AMP + Diphosphate (R04035, EC 3.6.1.31). Catalysed by phosphoribosyl-ATP pyrophosphohydrolase / phosphoribosyl-AMP cyclohydrolase / histidinol dehydrogenase: FOXG_00827.
3. Phosphoribosyl-AMP <=> 5-(5-Phospho-D-ribosylaminoformimino)-1-(5-phosphoribosyl)-imidazole-4-carboxamide. Phosphoribosyl-AMP + H2O <=> 5-(5-Phospho-D-ribosylaminoformimino)-1-(5-phosphoribosyl)-imidazole-4-carboxamide (R04037, EC 3.5.4.19). Catalysed by phosphoribosyl-ATP pyrophosphohydrolase / phosphoribosyl-AMP cyclohydrolase / histidinol dehydrogenase: FOXG_00827.
4. 5-(5-Phospho-D-ribosylaminoformimino)-1-(5-phosphoribosyl)-imidazole-4-carboxamide <=> N-(5'-Phospho-D-1'-ribulosylformimino)-5-amino-1-(5''-phospho-D-ribosyl)-4-imidazolecarboxamide (R04640, EC 5.3.1.16). Catalysed by phosphoribosylformimino-5-aminoimidazole carboxamide ribotide isomerase: FOXG_02098.
5. N-(5'-Phospho-D-1'-ribulosylformimino)-5-amino-1-(5''-phospho-D-ribosyl)-4-imidazolecarboxamide <=> D-erythro-1-(Imidazol-4-yl)glycerol 3-phosphate. N-(5'-Phospho-D-1'-ribulosylformimino)-5-amino-1-(5''-phospho-D-ribosyl)-4-imidazolecarboxamide + L-Glutamine <=> D-erythro-1-(Imidazol-4-yl)glycerol 3-phosphate + 1-(5'-Phosphoribosyl)-5-amino-4-imidazolecarboxamide + L-Glutamate (R04558, EC 4.3.2.10). Catalysed by imidazole glycerol-phosphate synthase: FOXG_05335.
6. D-erythro-1-(Imidazol-4-yl)glycerol 3-phosphate <=> 3-(Imidazol-4-yl)-2-oxopropyl phosphate. D-erythro-1-(Imidazol-4-yl)glycerol 3-phosphate <=> 3-(Imidazol-4-yl)-2-oxopropyl phosphate + H2O (R03457, EC 4.2.1.19). Catalysed by imidazoleglycerol-phosphate dehydratase: FOXG_07803.
7. 3-(Imidazol-4-yl)-2-oxopropyl phosphate <=> L-Histidinol phosphate. L-Histidinol phosphate + 2-Oxoglutarate <=> 3-(Imidazol-4-yl)-2-oxopropyl phosphate + L-Glutamate (R03243, EC 2.6.1.9). Catalysed by histidinol-phosphate aminotransferase: FOXG_06353.
8. L-Histidinol phosphate <=> L-Histidinol. L-Histidinol phosphate + H2O <=> L-Histidinol + Orthophosphate (R03013, EC 3.1.3.15). Catalysed by histidinol-phosphatase (PHP family): FOXG_09251.
9. L-Histidinol <=> L-Histidinal. L-Histidinol + NAD+ <=> L-Histidinal + NADH + H+ (R03012, EC 1.1.1.23). Catalysed by phosphoribosyl-ATP pyrophosphohydrolase / phosphoribosyl-AMP cyclohydrolase / histidinol dehydrogenase: FOXG_00827.
10. L-Histidinal <=> L-Histidine. L-Histidinal + H2O + NAD+ <=> L-Histidine + NADH + H+ (R01163, EC 1.1.1.23). Catalysed by phosphoribosyl-ATP pyrophosphohydrolase / phosphoribosyl-AMP cyclohydrolase / histidinol dehydrogenase: FOXG_00827.

Reaction sequence 7
1. 2-Oxoglutarate + Acetyl-CoA <=> (R)-2-Hydroxybutane-1,2,4-tricarboxylate. Acetyl-CoA + H2O + 2-Oxoglutarate <=> (R)-2-Hydroxybutane-1,2,4-tricarboxylate + CoA (R00271, EC 2.3.3.14). Catalysed by homocitrate synthase: FOXG_01149, FOXG_01159.
2. (R)-2-Hydroxybutane-1,2,4-tricarboxylate <=> (Z)-But-1-ene-1,2,4-tricarboxylate. (R)-2-Hydroxybutane-1,2,4-tricarboxylate <=> (Z)-But-1-ene-1,2,4-tricarboxylate + H2O (R03444, EC 4.2.1.-). Catalysed by homoaconitase: FOXG_05207.
3. (Z)-But-1-ene-1,2,4-tricarboxylate <=> Homoisocitrate. Homoisocitrate <=> (Z)-But-1-ene-1,2,4-tricarboxylate + H2O (R04371, EC 4.2.1.36). Catalysed by homoaconitate hydratase: FOXG_12892.
4. Homoisocitrate <=> 2-Oxoadipate. Homoisocitrate + NAD+ <=> 2-Oxoadipate + CO2 + NADH + H+ (R01934, EC 1.1.1.87). Catalysed by homoisocitrate dehydrogenase: FOXG_11323.
5. 2-Oxoadipate <=> L-2-Aminoadipate. L-2-Aminoadipate + 2-Oxoglutarate <=> 2-Oxoadipate + L-Glutamate (R01939, EC 2.6.1.39). Catalysed by aromatic amino acid aminotransferase I / 2-aminoadipate transaminase: FOXG_00100, FOXG_05640, FOXG_09911.
6. L-2-Aminoadipate <=> L-2-Aminoadipate adenylate. L-2-Aminoadipate + ATP <=> L-2-Aminoadipate adenylate + Diphosphate (R03098, EC 1.2.1.95). Catalysed by L-2-aminoadipate reductase: FOXG_01867, FOXG_11115.

This pathway is Metabolic pathways - Fusarium oxysporum.
KEGG pathway fox01100
Class: Pathway map
